One subsystem of AGORA2 Streptococcus sanguinis SK1056, a genome-scale metabolic model of Streptococcus sanguinis SK1056, version 2.01: 6 reactions and 12 genes.

1. Ferroxidase, EC 1.16.3.1
   4 Fe2+ + 4 H+ + O2 -> 4 Fe3+ + 2 H2O  (cytosol)
   Genes: HMPREF9393_RS05785
   MetaNetX MNXR2250

2. GTP diphosphokinase, EC 2.7.6.5
   ATP + GTP -> AMP + Guanosine 3-diphosphate 5-triphosphate + H+  (cytosol)
   Genes: HMPREF9393_RS10155 or (WP_002918445.1 or HMPREF9393_RS02915 or HMPREF9393_RS00200 or WP_002921140.1 or WP_002923078.1)
   MetaNetX MNXR69192

3. 5-Nucleotidase (dTMP), EC 3.1.3.35, 3.1.3.5, 3.1.3.89
   H2O + NMN -> phosphate + N-Ribosylnicotinamide  (cytosol)
   Genes: HMPREF9393_RS02785
   MetaNetX MNXR15016

4. Riboflavin Kinase, EC 2.7.1.26
   ATP + Riboflavin -> ADP + FMN + H+  (cytosol)
   Genes: 888820.3.894_17_19.peg
   KEGG R00549; MetaNetX MNXR103429

5. FMN Adenylyltransferase, EC 2.7.7.2
   ATP + FMN + H+ -> FAD + Diphosphate  (cytosol)
   Genes: 888820.3.894_17_19.peg
   Rhea 17240; KEGG R00161; MetaNetX MNXR95501

6. FMN reductase, EC 1.5.1.29
   FMN + H+ + NADH -> Reduced FMN + NAD+  (cytosol)
   Genes: WP_002921244.1 or WP_002921243.1 or WP_002895223.1
   MetaNetX MNXR69003

Genes: HMPREF9393_RS05785, 888820.3.894_17_19.peg, WP_002921244.1, WP_002921243.1, WP_002895223.1, HMPREF9393_RS10155, WP_002918445.1, HMPREF9393_RS02915, HMPREF9393_RS00200, WP_002921140.1, WP_002923078.1, HMPREF9393_RS02785

Subsystem: Vitamin B2 metabolism